One subsystem of SRR9220558.asm1 (Gibbons-Lab/2021_microbiome_course_data), a genome-scale metabolic model of an organism or community that the file does not name: 8 reactions and 11 genes.
The model file names no subsystems; reactions are grouped by the subsystem or pathway that their identifiers have in BiGG, VMH, KEGG or MetaCyc, so a group may be only a fragment of its pathway.

1. Isocitrate lyase, EC 4.1.3.1
   Isocitrate => Glyoxylate + Succinate  (cytosol)
   Genes: k141_101_4

2. Malate synthase, EC 2.3.3.9
   Acetyl-CoA + Glyoxylate + H2O => CoA + H+ + L-Malate  (cytosol)
   Genes: k141_101_3 or k141_228_36

3. Malic enzyme (NAD), EC 1.1.1.38, 1.1.1.39
   L-Malate + NAD+ => CO2 + NADH + Pyruvate  (cytosol)
   Genes: k141_189_46 or k141_23_15

4. Malic enzyme (NADP), EC 1.1.1.40
   L-Malate + NADP+ => CO2 + NADPH + Pyruvate  (cytosol)
   Genes: k141_189_46 or k141_23_15

5. Inorganic diphosphatase, EC 3.6.1.1
   H2O + Diphosphate => H+ + 2 Phosphate  (cytosol)
   Genes: k141_145_215 or k141_145_255 or k141_179_46 or k141_189_6

6. Inorganic triphosphatase, EC 3.6.1.25
   H2O + Inorganic triphosphate => H+ + Phosphate + Diphosphate  (cytosol)
   Genes: k141_145_255 or k141_189_6

7. Phosphoenolpyruvate carboxylase, EC 4.1.1.31
   CO2 + H2O + Phosphoenolpyruvate => H+ + Oxaloacetate + Phosphate  (cytosol)
   Genes: k141_212_126

8. Phosphoenolpyruvate carboxykinase, EC 4.1.1.49
   ATP + Oxaloacetate => ADP + CO2 + Phosphoenolpyruvate  (cytosol)
   Genes: k141_29_154

Genes: k141_101_4, k141_101_3, k141_228_36, k141_189_46, k141_23_15, k141_145_215, k141_145_255, k141_179_46, k141_189_6, k141_212_126, k141_29_154

Subsystem: Anaplerotic Reactions